Escherichia coli K12 SEED model (ModelSEED/ProjectNotebooks): Histidine Biosynthesis
Organism: Escherichia coli K-12
9 reactions and 7 genes.

reaction | equation | compartment | EC | gene rule | PMID
L-Histidinol-phosphate phosphohydrolase | H2O + L-histidinol-phosphate -> Phosphate + H+ + L-Histidinol | cytosol | 3.1.3.15 | peg.1997 | -
L-Histidinol:NAD+ oxidoreductase | NAD + L-Histidinol <-> NADH + H+ + L-Histidinal | cytosol | 1.1.1.23 | peg.1995 | -
L-Histidinal:NAD+ oxidoreductase | H2O + NAD + L-Histidinal <-> NADH + 2 H+ + L-Histidine | cytosol | 1.1.1.23 | peg.1995 | -
5-Amino-2-oxopentanoate:2-oxoglutarate aminotransferase | 2-Oxoglutarate + L-histidinol-phosphate <-> L-Glutamate + imidazole acetol-phosphate | cytosol | 2.6.1.9 | peg.1996 | -
1-(5-Phospho-D-ribosyl)-ATP:pyrophosphate phosphoribosyl-transferase | ATP + PRPP -> PPi + Phosphoribosyl-ATP | cytosol | 2.4.2.17 | peg.1994 | -
Phosphoribosyl-ATP pyrophosphohydrolase | H2O + Phosphoribosyl-ATP -> PPi + Phosphoribosyl-AMP | cytosol | 3.6.1.31 | peg.2001 | -
1-(5-phospho-D-ribosyl)-AMP 1,6-hydrolase | H2O + Phosphoribosyl-AMP <-> phosphoribosylformiminoaicar-phosphate | cytosol | 3.5.4.19 | peg.2001 | -
Imidazole-glycerol-3-phosphate synthase | L-Glutamine + phosphoribulosylformimino-AICAR-phosphate -> L-Glutamate + H+ + D-erythro-imidazol-glycerol-phosphate + AICAR | cytosol | 2.4.2.- | peg.1998 and peg.2000 | -
D-erythro-1-(Imidazol-4-yl)glycerol 3-phosphate hydro-lyase | D-erythro-imidazol-glycerol-phosphate -> H2O + imidazole acetol-phosphate | cytosol | 4.2.1.19 | peg.1997 | -

Genes: peg.1997, peg.1995, peg.2001, peg.1996, peg.1994, peg.1998, peg.2000